Amino sugar and nucleotide sugar metabolism in an organism or community that the file does not name
Subsystem of FNEB7-bin-3 (celawson87/reverseEcology), a genome-scale metabolic model of an organism or community that the file does not name. It holds 14 reactions and 15 genes.
The model file names no subsystems; reactions are grouped by the subsystem or pathway that their identifiers have in BiGG, VMH, KEGG or MetaCyc, so a group may be only a fragment of its pathway.

1. CDPglucose 4,6-hydro-lyase, EC 4.2.1.45
   CDP-glucose -> H2O + CDP-4-dehydro-6-deoxy-D-glucose  (cytosol)
   Genes: FNEB7-bin-3_CDS_3445

2. CDP-3,6-dideoxy-D-glucose 2-epimerase, EC 5.1.3.10
   CDPparatose <-> CDPtyvelose  (cytosol)
   Genes: FNEB7-bin-3_CDS_5367

3. N-Acetyl-D-glucosamine 6-phosphate 2-epimerase, EC 5.1.3.9
   N-Acetyl-D-glucosamine 6-phosphate <-> N-Acetylmannosamine 6-phosphate  (cytosol)
   Genes: FNEB7-bin-3_CDS_6046

4. UDP-N-acetylmuramate:NADP+ oxidoreductase, EC 1.1.1.158, 1.3.1.98
   NADP + UDP-MurNAc <-> NADPH + H+ + UDP-N-acetylglucosamine enolpyruvate  (cytosol)
   Genes: FNEB7-bin-3_CDS_5296

5. Phosphoenolpyruvate UDP N acetyl D glucosamine 1 carboxyvinyl transferase, EC 2.5.1.7
   UDP-N-acetylglucosamine + Phosphoenolpyruvate <-> Phosphate + UDP-N-acetylglucosamine enolpyruvate  (cytosol)
   Genes: FNEB7-bin-3_CDS_6737

6. chitobiose N acetylglucosaminohydrolase, EC 3.2.1.52
   H2O + Chitobiose -> 2 N-Acetyl-D-glucosamine  (cytosol)
   Genes: FNEB7-bin-3_CDS_6740

7. Acetyl-CoA:D-glucosamine-1-phosphate N-acetyltransferase, EC 2.3.1.157
   Acetyl-CoA + D-Glucosamine1-phosphate -> CoA + H+ + N-Acetyl-D-glucosamine1-phosphate  (cytosol)
   Genes: FNEB7-bin-3_CDS_5008 and FNEB7-bin-3_CDS_5008

8. UTP:N-acetyl-alpha-D-glucosamine-1-phosphate uridylyltransferase, EC 2.7.7.23
   UTP + N-Acetyl-D-glucosamine1-phosphate <-> PPi + UDP-N-acetylglucosamine  (cytosol)
   Genes: (FNEB7-bin-3_CDS_5008 and FNEB7-bin-3_CDS_5008) or FNEB7-bin-3_CDS_7092

9. UDP-N-acetyl-D-glucosamine 2-epimerase, EC 3.2.1.183, 5.1.3.14
   H2O + UDP-N-acetylglucosamine -> UDP + N-Acetyl-D-mannosamine  (cytosol)
   Genes: FNEB7-bin-3_CDS_5367

10. phosphoenolpyruvate N acetyl D mannosamine C 1 carboxyvinyltransferase phosphate hydrolysing 2 carboxy 2 oxoethyl forming, EC 2.5.1.56, 4.1.3.19
   H2O + Phosphoenolpyruvate + N-Acetyl-D-mannosamine -> Phosphate + Neu5Ac  (cytosol)
   Genes: FNEB7-bin-3_CDS_4791 or FNEB7-bin-3_CDS_5874

11. CTP N acetylneuraminate cytidylyltransferase, EC 2.7.7.43
   CTP + Neu5Ac -> PPi + H+ + CMP-N-acetylneuraminate  (cytosol)
   Genes: FNEB7-bin-3_CDS_929

12. UDP-N-acetyl-D-glucosamine 4-epimerase, EC 5.1.3.2, 5.1.3.7
   UDP-N-acetylglucosamine <-> UDP-N-acetyl-D-galactosamine  (cytosol)
   Genes: FNEB7-bin-3_CDS_6014 or FNEB7-bin-3_CDS_6578 or FNEB7-bin-3_CDS_4393

13. UDP-N-acetyl-D-glucosamine 2-epimerase, EC 5.1.3.14
   UDP-N-acetylglucosamine <-> UDP-N-acetyl-D-mannosamine  (cytosol)
   Genes: FNEB7-bin-3_CDS_5367

14. D-Glucosamine 1-phosphate 1,6-phosphomutase, EC 5.4.2.10
   D-Glucosamine1-phosphate <-> D-Glucosamine phosphate  (cytosol)
   Genes: FNEB7-bin-3_CDS_5935

Genes: FNEB7-bin-3_CDS_3445, FNEB7-bin-3_CDS_929, FNEB7-bin-3_CDS_5367, FNEB7-bin-3_CDS_6014, FNEB7-bin-3_CDS_6578, FNEB7-bin-3_CDS_4393, FNEB7-bin-3_CDS_4791, FNEB7-bin-3_CDS_5874, FNEB7-bin-3_CDS_6046, FNEB7-bin-3_CDS_5296, FNEB7-bin-3_CDS_6737, FNEB7-bin-3_CDS_6740, FNEB7-bin-3_CDS_5008, FNEB7-bin-3_CDS_5935, FNEB7-bin-3_CDS_7092